AGORA2 Proteus mirabilis HI4320: Drug metabolism
Organism: Proteus mirabilis HI4320
7 reactions and 2 genes.
Reactions are grouped by the subsystem they have in other AGORA2 strains.

1. Glycerone Phosphate Phosphohydrolase (Fostamatinib), periplasmatic (ALKP_R788epp)
   O2 [periplasm] + R788 (Fostamatinib) [periplasm] → CO2 [periplasm] + H+ [cytoplasm] + phosphate [cytoplasm] + R406 [periplasm]

2. Chloramphenicol Microbiota nitroreduction (CAP_NR)
   Chloramphenicol + H+ + NADPH ⇌ H2O + NADP+ + Nitrosochloramphenicol  (cytoplasm)
   Genes: 529507.6.1471.peg

3. Cytochrome Cbb3 oxidase (Ubiquinol), periplasmatic (CCOuqpp)
   4 H+ [cytoplasm] + 0.5 O2 [cytoplasm] + Ubiquinol-8 [cytoplasm] → H2O [cytoplasm] + 4 H+ [periplasm] + Ubiquinone-8 [cytoplasm]

4. Clonazepam Microbiota nitroreduction (CZP_NR)
   Clonazepam + 3 H+ + 3 NADPH ⇌ 7-Aminoclonazepam + 2 H2O + 3 NADP+  (cytoplasm)
   Genes: 529507.6.1471.peg

5. Cytosine Deaminase (5-Fluorocytosine) (FCSND)
   5-Fluorocytosine + H2O + H+ → 5-Fluorouracil + Ammonium  (cytoplasm)
   Genes: 529507.6.1405.peg

6. Nitrazepam Microbiota nitroreduction (NZP_NR)
   3 H+ + 3 NADPH + Nitrazepam, Benzalin, Neozepam ⇌ 7-Amino Nitrozepam + 2 H2O + 3 NADP+  (cytoplasm)
   Genes: 529507.6.1471.peg

7. NAD(P) transhydrogenase, periplasmatic (THD2pp), EC 1.6.1.1
   2 H+ [periplasm] + NADH [cytoplasm] + NADP+ [cytoplasm] → 2 H+ [cytoplasm] + NAD+ [cytoplasm] + NADPH [cytoplasm]